Aminobenzoate degradation in Campylobacter fetus subsp. fetus
Subsystem of 32019.101 (emmamglass/PATHGENN), a genome-scale metabolic model of Campylobacter fetus subsp. fetus. It holds 6 reactions and 6 genes.
The model file names no subsystems; reactions are grouped by the subsystem or pathway that their identifiers have in BiGG, VMH, KEGG or MetaCyc, so a group may be only a fragment of its pathway.
Identifiers like bhm:D558_0941 are KEGG genes, often of other species, which seem to stand in for this genome's matching genes.

1. (S)-2-Hydroxy-2-Phenylacetate:Acceptor 2-Oxidoreductase, EC 1.1.99.31
   (S)-Mandelate + FMN <-> FMNH2 + Benzoylformate  (cytosol)
   Genes: bhm:D558_0941

2. 4-Nitrophenylphosphatase, EC 3.1.3.1, 3.1.3.2, 3.1.3.41
   4-Nitrophenyl phosphate + H2O <-> PNP + Phosphate  (cytosol)
   Genes: dte:Dester_0735

3. Nitrile aminohydrolase, EC 3.5.5.1
   Cyanobenzene + 2 H2O <-> Benzoate + NH3  (cytosol)
   Genes: cff:CFF8240_0615

4. Benzoyl phosphate phosphohydrolase, EC 3.6.1.7
   Benzoyl phosphate + H2O -> Phosphate + H+ + Benzoate  (cytosol)
   Genes: sca:SCA_1047

5. Acylamide aminohydrolase, EC 3.5.1.4
   Benzamide + H2O -> NH3 + Benzoate  (cytosol)
   Genes: lagg:B0E33_10030

6. 4-Hydroxybenzoate Carboxy-Lyase (Phenol-Forming), EC 4.1.1.61
   4-Hydroxybenzoate + H+ -> Phenol + CO2  (cytosol)
   Genes: cff:CFF8240_1662

Genes: bhm:D558_0941, dte:Dester_0735, cff:CFF8240_0615, sca:SCA_1047, lagg:B0E33_10030, cff:CFF8240_1662